One subsystem of Path2Models BMID000000140959, a genome-scale metabolic model of Francisella philomiragia subsp. philomiragia (strain ATCC 25017): 23 reactions and 26 genes.
The model assigns no subsystems; reactions are grouped by the KEGG pathway of their KEGG reaction, so a group may be only a fragment of its pathway. Arrows are two-way because the pipeline did not curate directions.

1. 10-Formyltetrahydrofolate:L-methionyl-tRNA N-formyltransferase, EC 2.1.2.9
   (6S)-5,6,7,8-tetrahydrofolate + N-formylmethionyl-tRNA(fMet) <-> 10-formyltetrahydrofolate(2-) + Met-tRNA(Met)  (intracellular)
   Genes: Fphi_1814
   KEGG R03940

2. L-Methionine:tRNAMet ligase (AMP-forming), EC 6.1.1.10
   H(+) + diphosphate(3-) + AMP + Met-tRNA(Met) <-> ATP + L-methionine zwitterion + tRNA(Met)  (intracellular)
   Genes: Fphi_0376
   KEGG R03659

3. L-Cysteine:tRNA(Cys) ligase (AMP-forming), EC 6.1.1.16
   H(+) + ATP + L-cysteine zwitterion + tRNA(Cys) <-> diphosphate(3-) + AMP + L-cysteinyl-tRNA(Cys)  (intracellular)
   Genes: Fphi_0516
   KEGG R03650

4. L-glutamate:tRNA(Glu) ligase (AMP-forming), EC 6.1.1.17, 6.1.1.24
   ATP + L-glutamate + tRNA(Glu) <-> diphosphate(3-) + AMP + L-glutamyl-tRNA(Glu)  (intracellular)
   Genes: Fphi_0603
   KEGG R05578

5. Glu-tRNA(Gln):L-glutamine amido-ligase(ADP-forming), EC 6.3.5.7
   H2O + ATP + L-glutamine zwitterion + L-glutamyl-tRNA(Glu) <-> 2 H(+) + ADP + L-glutamate + Gln-tRNA(Gln) + phosphate  (intracellular)
   Genes: Fphi_0914 or Fphi_0915 or Fphi_0916
   KEGG R03905

6. L-Glutamine:tRNA(Gln) ligase (AMP-forming), EC 6.1.1.18
   H(+) + diphosphate(3-) + AMP + Gln-tRNA(Gln) <-> ATP + L-glutamine zwitterion + tRNA(Gln)  (intracellular)
   Genes: Fphi_0298
   KEGG R03652

7. Asp-tRNA(Asn):L-glutamine amido-ligase (ADP-forming), EC 6.3.5.6
   H2O + ATP + L-glutamine zwitterion + L-aspartyl-tRNA(Asn) <-> 2 H(+) + ADP + L-glutamate + Asn-tRNA(Asn) + phosphate  (intracellular)
   Genes: Fphi_0914 or Fphi_0915 or Fphi_0916
   KEGG R04212

8. L-Isoleucine:tRNA(Ile) ligase (AMP-forming), EC 6.1.1.5
   H(+) + diphosphate(3-) + AMP + L-isoleucyl-tRNA(Ile) <-> L-isoleucine zwitterion + ATP + tRNA(Ile)  (intracellular)
   Genes: Fphi_0396
   KEGG R03656

9. L-Histidine:tRNA(His) ligase (AMP-forming), EC 6.1.1.21
   H(+) + diphosphate(3-) + AMP + L-histidyl-tRNA(His) <-> L-histidine zwitterion + ATP + tRNA(His)  (intracellular)
   Genes: Fphi_0950
   KEGG R03655

10. L-Phenylalanine:tRNA(Ala) ligase (AMP-forming), EC 6.1.1.20
   H(+) + diphosphate(3-) + AMP + L-phenylalanyl-tRNA(Phe) <-> ATP + tRNA(Phe) + L-phenylalanine  (intracellular)
   Genes: Fphi_1729 or Fphi_1730
   KEGG R03660

11. L-Arginine:tRNA(Arg) ligase (AMP-forming), EC 6.1.1.19
   2 H(+) + diphosphate(3-) + AMP + Arg-tRNA(Arg) <-> ATP + L-argininium(1+) + tRNA(Arg)  (intracellular)
   Genes: Fphi_0280
   KEGG R03646

12. glycine:tRNA(Gly) ligase (AMP-forming), EC 6.1.1.14
   H(+) + diphosphate(3-) + AMP + glycyl-tRNA(Gly) <-> glycine + ATP + tRNA(Gly)  (intracellular)
   Genes: Fphi_0320 or Fphi_1869
   KEGG R03654

13. L-Aspartate:tRNA(Asp) ligase (AMP-forming), EC 6.1.1.12, 6.1.1.23
   ATP + L-aspartate(1-) + tRNA(Asp) <-> diphosphate(3-) + AMP + L-aspartyl-tRNA(Asn)  (intracellular)
   Genes: Fphi_0695
   KEGG R05577

14. L-Serine:tRNA(Ser) ligase (AMP-forming), EC 6.1.1.11
   H(+) + diphosphate(3-) + AMP + L-seryl-tRNA(Ser) <-> ATP + L-serine + tRNA(Ser)  (intracellular)
   Genes: Fphi_0173
   KEGG R03662

15. L-serine:tRNASec ligase (AMP-forming), EC 6.1.1.11
   H(+) + ATP + L-serine + tRNA(Sec) <-> diphosphate(3-) + AMP + L-seryl-tRNA(Sec)  (intracellular)
   Genes: Fphi_0173
   KEGG R08218

16. L-Valine:tRNAVal ligase (AMP-forming), EC 6.1.1.9
   H(+) + diphosphate(3-) + AMP + L-valyl-tRNA(Val) <-> L-valine zwitterion + ATP + tRNA(Val)  (intracellular)
   Genes: Fphi_0617
   KEGG R03665

17. L-Alanine:tRNA(Ala) ligase (AMP-forming), EC 6.1.1.7
   H(+) + diphosphate(3-) + AMP + Ala-tRNA(Ala) <-> ATP + L-alanine zwitterion + tRNA(Ala)  (intracellular)
   Genes: Fphi_1675
   KEGG R03038

18. L-Lysine:tRNALys ligase (AMP-forming), EC 6.1.1.6
   H(+) + ATP + L-lysinium(1+) + MNXM95609 <-> diphosphate(3-) + AMP + L-lysyl-tRNA(Lys)  (intracellular)
   Genes: Fphi_0270 or Fphi_0655
   KEGG R03658

19. L-Leucine:tRNA(Leu) ligase (AMP-forming), EC 6.1.1.4
   H(+) + diphosphate(3-) + AMP + Leu-tRNA(Leu) <-> L-leucine zwitterion + ATP + tRNA(Leu)  (intracellular)
   Genes: Fphi_1752
   KEGG R03657

20. L-Threonine:tRNA(Thr) ligase (AMP-forming), EC 6.1.1.3
   H(+) + diphosphate(3-) + AMP + L-threonyl-tRNA(Thr) <-> L-threonine zwitterion + ATP + tRNA(Thr)  (intracellular)
   Genes: Fphi_0110
   KEGG R03663

21. L-Tryptophan -tRNA(Trp) ligase (AMP-forming), EC 6.1.1.2
   H(+) + diphosphate(3-) + AMP + L-tryptophyl-tRNA(Trp) <-> ATP + tRNA(Trp) + L-tryptophan zwitterion  (intracellular)
   Genes: Fphi_1142
   KEGG R03664

22. L-Tyrosine:tRNA(Tyr) ligase (AMP-forming), EC 6.1.1.1
   H(+) + diphosphate(3-) + AMP + L-tyrosyl-tRNA(Tyr) <-> ATP + L-tyrosine zwitterion + tRNA(Tyr)  (intracellular)
   Genes: Fphi_1595
   KEGG R02918

23. L-proline:tRNA(Pro) ligase (AMP-forming), EC 6.1.1.15
   H(+) + diphosphate(3-) + AMP + L-prolyl-tRNA(Pro) <-> L-proline + ATP + tRNA(Pro)  (intracellular)
   Genes: Fphi_1310
   KEGG R03661

Subsystem: Aminoacyl-tRNA biosynthesis